A KEGG organism pathway
Organism: Thauera aminoaromatica (Prokaryotes > Bacteria > Betaproteobacteria > Thauera)
Derived from the reference map by orthology, which does not show that the pathway is active here.

Reaction sequence 1
Step 1: IMP => Xanthosine 5'-phosphate. IMP + NAD+ + H2O <=> Xanthosine 5'-phosphate + NADH + H+ (R01130, EC 1.1.1.205). Catalysed by IMP dehydrogenase: Tmz1t_2623.
Step 2: Xanthosine 5'-phosphate => GMP. ATP + Xanthosine 5'-phosphate + Ammonia <=> AMP + Diphosphate + GMP (R01230, EC 6.3.5.2). Catalysed by GMP synthase (glutamine-hydrolysing): Tmz1t_0983, Tmz1t_2622. Alternatively: ATP + Xanthosine 5'-phosphate + L-Glutamine + H2O <=> AMP + Diphosphate + GMP + L-Glutamate (R01231, EC 6.3.5.2). Catalysed by GMP synthase (glutamine-hydrolysing): Tmz1t_0983, Tmz1t_2622.
Step 3: GMP <=> GDP. ATP + GMP <=> ADP + GDP (R00332, EC 2.7.4.8). Catalysed by guanylate kinase: Tmz1t_4019.
Step 4: GDP <=> GTP. ATP + GDP <=> ADP + GTP (R00330, EC 2.7.4.6). Catalysed by nucleoside-diphosphate kinase: Tmz1t_3394.

Reaction sequence 2
Step 1: UMP <=> UDP. ATP + UMP <=> ADP + UDP (R00158, EC 2.7.4.22). Catalysed by uridylate kinase: Tmz1t_2176.
Step 2: UDP <=> UTP. ATP + UDP <=> ADP + UTP (R00156, EC 2.7.4.6). Catalysed by nucleoside-diphosphate kinase: Tmz1t_3394.
Step 3: UTP => CTP. ATP + UTP + Ammonia <=> ADP + Orthophosphate + CTP (R00571, EC 6.3.4.2). Catalysed by CTP synthase: Tmz1t_1661. Alternatively: ATP + UTP + L-Glutamine + H2O <=> ADP + Orthophosphate + CTP + L-Glutamate (R00573, EC 6.3.4.2). Catalysed by CTP synthase: Tmz1t_1661.
Step 4: CTP <=> CDP. ATP + CDP <=> ADP + CTP (R00570, EC 2.7.4.6). Catalysed by nucleoside-diphosphate kinase: Tmz1t_3394.

Reaction sequence 3 (genes listed for only part of it)
Step 1: AMP => IMP. Reaction R00181. No gene is listed for this step.
Step 2: IMP => Inosine. IMP + H2O <=> Inosine + Orthophosphate (R01126, EC 3.1.3.5). Catalysed by 5'/3'-nucleotidase: Tmz1t_3017; 5'-nucleotidase / UDP-sugar diphosphatase: Tmz1t_1134.
Step 3: From the substrate of step 1: AMP => Adenosine. AMP + H2O <=> Adenosine + Orthophosphate (R00183, EC 3.1.3.5). Catalysed by 5'/3'-nucleotidase: Tmz1t_3017; 5'-nucleotidase / UDP-sugar diphosphatase: Tmz1t_1134.
Step 4: Adenosine => Inosine. Adenosine + H2O <=> Inosine + Ammonia (R01560, EC 3.5.4.4). Catalysed by purine-nucleoside/S-methyl-5'-thioadenosine phosphorylase / adenosine deaminase: Tmz1t_3126.
Step 5: Inosine <=> Hypoxanthine. Inosine + Orthophosphate <=> Hypoxanthine + alpha-D-Ribose 1-phosphate (R01863, EC 2.4.2.1). Catalysed by purine-nucleoside/S-methyl-5'-thioadenosine phosphorylase / adenosine deaminase: Tmz1t_3126; purine/pyrimidine-nucleoside phosphorylase: Tmz1t_2672.
Step 6: Hypoxanthine => Xanthine. Hypoxanthine + NAD+ + H2O <=> Xanthine + NADH + H+ (R01768, EC 1.17.1.4). Catalysed by xanthine dehydrogenase small subunit: Tmz1t_1339; xanthine dehydrogenase large subunit: Tmz1t_1338.
Step 7: Xanthine => Urate. Xanthine + NAD+ + H2O <=> Urate + NADH + H+ (R02103, EC 1.17.1.4). Catalysed by xanthine dehydrogenase small subunit: Tmz1t_1339; xanthine dehydrogenase large subunit: Tmz1t_1338.

Reaction sequence 4
Step 1: IMP => N6-(1,2-Dicarboxyethyl)-AMP. GTP + IMP + L-Aspartate <=> GDP + Orthophosphate + N6-(1,2-Dicarboxyethyl)-AMP (R01135, EC 6.3.4.4). Catalysed by adenylosuccinate synthase: Tmz1t_3379.
Step 2: N6-(1,2-Dicarboxyethyl)-AMP => AMP. N6-(1,2-Dicarboxyethyl)-AMP <=> Fumarate + AMP (R01083, EC 4.3.2.2). Catalysed by adenylosuccinate lyase: Tmz1t_3412.
Step 3: AMP <=> ADP. ATP + AMP <=> 2 ADP (R00127, EC 2.7.4.3). Catalysed by adenylate kinase: Tmz1t_3212.
Step 4: ADP <=> ATP. ATP + NDP <=> ADP + Nucleoside triphosphate (R00331, EC 2.7.4.6). Catalysed by nucleoside-diphosphate kinase: Tmz1t_3394.

Reaction sequence 5
Step 1: GMP => Guanosine. GMP + H2O <=> Guanosine + Orthophosphate (R01227, EC 3.1.3.5). Catalysed by 5'/3'-nucleotidase: Tmz1t_3017; 5'-nucleotidase / UDP-sugar diphosphatase: Tmz1t_1134.
Step 2: Guanosine <=> Guanine. Guanosine + Orthophosphate <=> Guanine + alpha-D-Ribose 1-phosphate (R02147, EC 2.4.2.1). Catalysed by purine-nucleoside/S-methyl-5'-thioadenosine phosphorylase / adenosine deaminase: Tmz1t_3126; purine/pyrimidine-nucleoside phosphorylase: Tmz1t_2672.
Step 3: Guanine => Xanthine. Guanine + H2O <=> Xanthine + Ammonia (R01676, EC 3.5.4.3). Catalysed by guanine deaminase: Tmz1t_1336.
Step 4: Xanthine => Urate. Reaction R02103 (Tmz1t_1339, Tmz1t_1338), as in step 7 of reaction sequence 3.

Reaction sequence 6
Step 1: ADP => dADP. dADP + Thioredoxin disulfide + H2O <=> Thioredoxin + ADP (R02017, EC 1.17.4.1). Catalysed by ribonucleoside-diphosphate reductase alpha chain: Tmz1t_1360.
Step 2: dADP <=> dATP. ATP + dADP <=> ADP + dATP (R01137, EC 2.7.4.6). Catalysed by nucleoside-diphosphate kinase: Tmz1t_3394.
Step 3: New starting compound: GDP => dGDP. dGDP + Thioredoxin disulfide + H2O <=> GDP + Thioredoxin (R02019, EC 1.17.4.1). Catalysed by ribonucleoside-diphosphate reductase alpha chain: Tmz1t_1360.
Step 4: dGDP <=> dGTP. ATP + dGDP <=> ADP + dGTP (R01857, EC 2.7.4.6). Catalysed by nucleoside-diphosphate kinase: Tmz1t_3394.
Step 5: New starting compound: CDP => dCDP. dCDP + Thioredoxin disulfide + H2O <=> Thioredoxin + CDP (R02024, EC 1.17.4.1). Catalysed by ribonucleoside-diphosphate reductase alpha chain: Tmz1t_1360.
Step 6: dCDP <=> dCTP. ATP + dCDP <=> ADP + dCTP (R02326, EC 2.7.4.6). Catalysed by nucleoside-diphosphate kinase: Tmz1t_3394.
Step 7: New starting compound: UDP <=> dUDP. dUDP + Thioredoxin disulfide + H2O <=> Thioredoxin + UDP (R02018, EC 1.17.4.1). Catalysed by ribonucleoside-diphosphate reductase alpha chain: Tmz1t_1360.
Step 8: dUDP <=> dUTP. ATP + dUDP <=> ADP + dUTP (R02331, EC 2.7.4.6). Catalysed by nucleoside-diphosphate kinase: Tmz1t_3394.

Reaction sequence 7
Step 1: UDP <=> dUDP. Reaction R02018 (Tmz1t_1360), as in step 7 of reaction sequence 6.
Step 2: dUDP <=> dUTP. Reaction R02331 (Tmz1t_3394), as in step 8 of reaction sequence 6.
Step 3: dUTP => dUMP. dUTP + H2O <=> dUMP + Diphosphate (R02100, EC 3.6.1.23). Catalysed by dUTP diphosphatase: Tmz1t_1256.
Step 4: dUMP => dTMP. dUMP + 5,10-Methylenetetrahydrofolate <=> Dihydrofolate + dTMP (R02101, EC 2.1.1.45). Catalysed by thymidylate synthase: Tmz1t_1592.
Step 5: dTMP => dTDP. ATP + dTMP <=> ADP + dTDP (R02094, EC 2.7.4.9). Catalysed by dTMP kinase: Tmz1t_2503.
Step 6: dTDP <=> dTTP. ATP + dTDP <=> ADP + dTTP (R02093, EC 2.7.4.6). Catalysed by nucleoside-diphosphate kinase: Tmz1t_3394.

Further reactions
- AMP => Adenine. AMP + H2O <=> Adenine + D-Ribose 5-phosphate (R00182, EC 3.2.2.4). Catalysed by AMP nucleosidase: Tmz1t_0088.
- Adenine => Hypoxanthine. Adenine + H2O <=> Hypoxanthine + Ammonia (R01244, EC 3.5.4.2). Catalysed by adenine deaminase: Tmz1t_0648.
- Hypoxanthine => IMP. IMP + Diphosphate <=> Hypoxanthine + 5-Phospho-alpha-D-ribose 1-diphosphate (R01132, EC 2.4.2.8). Catalysed by hypoxanthine phosphoribosyltransferase: Tmz1t_0670.
- dGTP => Deoxyguanosine. dGTP + H2O <=> Deoxyguanosine + Triphosphate (R01856, EC 3.1.5.1). Catalysed by dGTPase: Tmz1t_0841.
- dGMP => Deoxyguanosine. dGMP + H2O <=> Deoxyguanosine + Orthophosphate (R01968, EC 3.1.3.5). Catalysed by 5'/3'-nucleotidase: Tmz1t_3017; 5'-nucleotidase / UDP-sugar diphosphatase: Tmz1t_1134.
- Guanine => GMP. GMP + Diphosphate <=> Guanine + 5-Phospho-alpha-D-ribose 1-diphosphate (R01229, EC 2.4.2.22, 2.4.2.8). Catalysed by hypoxanthine phosphoribosyltransferase: Tmz1t_0670; xanthine phosphoribosyltransferase: Tmz1t_2510.
- dGMP <=> dGDP. ATP + dGMP <=> ADP + dGDP (R02090, EC 2.7.4.8). Catalysed by guanylate kinase: Tmz1t_4019.
- Uracil => UMP. UMP + Diphosphate <=> Uracil + 5-Phospho-alpha-D-ribose 1-diphosphate (R00966, EC 2.4.2.9). Catalysed by uracil phosphoribosyltransferase: Tmz1t_0671; pyrimidine operon attenuation protein / uracil phosphoribosyltransferase: Tmz1t_3697.
- UMP => Uridine. UMP + H2O <=> Uridine + Orthophosphate (R00963, EC 3.1.3.5). Catalysed by 5'/3'-nucleotidase: Tmz1t_3017; 5'-nucleotidase / UDP-sugar diphosphatase: Tmz1t_1134.
- Uridine <=> Uracil. Uridine + Orthophosphate <=> Uracil + alpha-D-Ribose 1-phosphate (R01876, EC 2.4.2.2). Catalysed by purine/pyrimidine-nucleoside phosphorylase: Tmz1t_2672.
- CMP => Cytidine. CMP + H2O <=> Cytidine + Orthophosphate (R00511, EC 3.1.3.5). Catalysed by 5'/3'-nucleotidase: Tmz1t_3017; 5'-nucleotidase / UDP-sugar diphosphatase: Tmz1t_1134.
- Cytidine <=> Cytosine. Cytidine + Orthophosphate <=> Cytosine + alpha-D-Ribose 1-phosphate (R02296, EC 2.4.2.2). Catalysed by purine/pyrimidine-nucleoside phosphorylase: Tmz1t_2672.
- dUMP => dUDP. ATP + dUMP <=> ADP + dUDP (R02098, EC 2.7.4.9). Catalysed by dTMP kinase: Tmz1t_2503.
- dUMP => Deoxyuridine. dUMP + H2O <=> Deoxyuridine + Orthophosphate (R02102, EC 3.1.3.5). Catalysed by 5'/3'-nucleotidase: Tmz1t_3017; 5'-nucleotidase / UDP-sugar diphosphatase: Tmz1t_1134.
- dCMP => Deoxycytidine. dCMP + H2O <=> Deoxycytidine + Orthophosphate (R01664, EC 3.1.3.5). Catalysed by 5'/3'-nucleotidase: Tmz1t_3017; 5'-nucleotidase / UDP-sugar diphosphatase: Tmz1t_1134.
- dCTP => dUTP. dCTP + H2O <=> dUTP + Ammonia (R02325, EC 3.5.4.13). Catalysed by dCTP deaminase: Tmz1t_1589.
- dTMP => Thymidine. dTMP + H2O <=> Thymidine + Orthophosphate (R01569, EC 3.1.3.5). Catalysed by 5'/3'-nucleotidase: Tmz1t_3017; 5'-nucleotidase / UDP-sugar diphosphatase: Tmz1t_1134.
- Thymidine <=> Thymine. Thymidine + Orthophosphate <=> Thymine + 2-Deoxy-D-ribose 1-phosphate (R01570, EC 2.4.2.2, 2.4.2.4). Catalysed by thymidine phosphorylase: Tmz1t_3541; purine/pyrimidine-nucleoside phosphorylase: Tmz1t_2672.
- dTTP => dTMP. dTTP + H2O <=> dTMP + Diphosphate (R11323, EC 3.6.1.-). Catalysed by nucleoside triphosphate pyrophosphatase: Tmz1t_3823.
- Adenosine <=> AMP. ATP + Adenosine <=> ADP + AMP (R00185, EC 2.7.1.20). Catalysed by adenosine kinase: Tmz1t_3450.
- Adenosine <=> Adenine. Adenosine + Orthophosphate <=> Adenine + alpha-D-Ribose 1-phosphate (R01561, EC 2.4.2.1). Catalysed by purine-nucleoside/S-methyl-5'-thioadenosine phosphorylase / adenosine deaminase: Tmz1t_3126; purine/pyrimidine-nucleoside phosphorylase: Tmz1t_2672.
- Xanthine => Xanthosine 5'-phosphate. Xanthosine 5'-phosphate + Diphosphate <=> Xanthine + 5-Phospho-alpha-D-ribose 1-diphosphate (R02142, EC 2.4.2.22, 2.4.2.8). Catalysed by hypoxanthine phosphoribosyltransferase: Tmz1t_0670; xanthine phosphoribosyltransferase: Tmz1t_2510.
- Xanthosine 5'-phosphate => Xanthosine. Xanthosine 5'-phosphate + H2O <=> Xanthosine + Orthophosphate (R02719, EC 3.1.3.5). Catalysed by 5'/3'-nucleotidase: Tmz1t_3017; 5'-nucleotidase / UDP-sugar diphosphatase: Tmz1t_1134.
- Xanthosine <=> Xanthine. Xanthosine + Orthophosphate <=> Xanthine + alpha-D-Ribose 1-phosphate (R02297, EC 2.4.2.1). Catalysed by purine/pyrimidine-nucleoside phosphorylase: Tmz1t_2672.
- UTP => UMP. UTP + H2O <=> UMP + Diphosphate (R00662, EC 3.6.1.-). Catalysed by nucleoside triphosphate pyrophosphatase: Tmz1t_3823; UTP pyrophosphatase: Tmz1t_0062.
- CTP => CMP. CTP + H2O <=> CMP + Diphosphate (R00515, EC 3.6.1.-). Catalysed by nucleoside triphosphate pyrophosphatase: Tmz1t_3823.
- XTP => Xanthosine 5'-phosphate. XTP + H2O <=> Xanthosine 5'-phosphate + Diphosphate (R02720, EC 3.6.1.66). Catalysed by XTP/dITP diphosphohydrolase: Tmz1t_4025.
- dIDP <=> dITP. ATP + dIDP <=> ADP + dITP (R03530, EC 2.7.4.6). Catalysed by nucleoside-diphosphate kinase: Tmz1t_3394.
- dITP => 2'-Deoxyinosine 5'-phosphate. dITP + H2O <=> 2'-Deoxyinosine 5'-phosphate + Diphosphate (R03531, EC 3.6.1.66). Catalysed by XTP/dITP diphosphohydrolase: Tmz1t_4025.
- 2'-Deoxyinosine 5'-phosphate => Deoxyinosine. 2'-Deoxyinosine 5'-phosphate + H2O <=> Deoxyinosine + Orthophosphate (R12958, EC 3.1.3.5). Catalysed by 5'/3'-nucleotidase: Tmz1t_3017; 5'-nucleotidase / UDP-sugar diphosphatase: Tmz1t_1134.
- IDP <=> ITP. ATP + IDP <=> ADP + ITP (R00722, EC 2.7.4.6). Catalysed by nucleoside-diphosphate kinase: Tmz1t_3394.
- dAMP <=> dADP. ATP + dAMP <=> ADP + dADP (R01547, EC 2.7.4.3). Catalysed by adenylate kinase: Tmz1t_3212.
- dAMP => Deoxyadenosine. dAMP + H2O <=> Deoxyadenosine + Orthophosphate (R02088, EC 3.1.3.5). Catalysed by 5'/3'-nucleotidase: Tmz1t_3017; 5'-nucleotidase / UDP-sugar diphosphatase: Tmz1t_1134.

The pathway described above: Nucleotide metabolism - Thauera aminoaromatica
KEGG pathway tmz01232
Class: Pathway map

Modules complete in this genome
- Adenine ribonucleotide biosynthesis, IMP => ADP,ATP (M00049)
- Guanine ribonucleotide biosynthesis, IMP => GDP,GTP (M00050)
- Pyrimidine ribonucleotide biosynthesis, UMP => UDP/UTP,CDP/CTP (M00052)
- Guanine ribonucleotide degradation, GMP => Urate (M00959)
- Adenine ribonucleotide degradation, AMP => Urate (M00958)
